One subsystem of Recon3D (draeger-lab/ModelPolisher), a genome-scale metabolic model of Homo sapiens: 2 reactions.

1. PROTEIN BS
   0.386 L-Glutamate + 0.359 L-Aspartate + 0.6 L-Alanine + 0.2881 L-Asparagine + 0.145 L-Cysteine + 0.322 L-Glutamine + 0.538 Glycine + 0.43 L-Serine + 0.386 L-Threonine + 0.57 L-Lysine + 0.377 L-Arginine + 0.138 L-Methionine + 0.143 L-Histidine + 0.182 L-Tyrosine + 0.324 L-Isoleucine + 0.564 L-Leucine + 0.044 L-Tryptophan + 0.219 L-Phenylalanine + 0.313 L-Proline + 0.416 L-Valine → protein  (cytosol)

Boundary reactions, cytosol, leaves the system: protein.

Subsystem: Protein formation